Vitamin B6 metabolism in Bacillus paralicheniformis
Subsystem of 1648923.37 (emmamglass/ProbioticsAndWomensHealth), a genome-scale metabolic model of Bacillus paralicheniformis. It holds 8 reactions and 12 genes.
The model file names no subsystems; reactions are grouped by the subsystem or pathway that their identifiers have in BiGG, VMH, KEGG or MetaCyc, so a group may be only a fragment of its pathway.
The model names genes by KEGG entries, such as rsk:RSKD131_0231. These are probably homologs, not this organism's own genes.

1. 2.7.1.35 (Plastidal), EC 2.7.1.-
   Pyridoxol + ATP ⇌ Pyridoxine phosphate + ADP + H+  (cytosol)
   Genes: rsk:RSKD131_0231 or blh:BaLi_c40280

2. 2.7.1.35 (Plastidal)
   PM + ATP ⇌ Pyridoxamine phosphate + ADP + H+  (cytosol)
   Genes: rsk:RSKD131_0231 or blh:BaLi_c40280

3. NAD-dependent threonine 4-phosphate dehydrogenase, EC 1.1.1.262
   4-(Phosphonooxy)-threonine + NAD ⇌ 2-Amino-3-oxo-4-phosphonooxybutyrate + NADH + H+  (cytosol)
   Genes: rhj:HZY79_12550 or bbro:BAU06_17190 or axn:AX27061_1726 or caba:SBC2_46460

4. rxn05116
   H+ + 2-Amino-3-oxo-4-phosphonooxybutyrate → 3-Amino-2-oxopropyl phosphate + CO2  (cytosol)
   Genes: rhj:HZY79_12550 or bbro:BAU06_17190 or axn:AX27061_1726 or caba:SBC2_46460

5. O-Phospho-4-hydroxy-L-threonine phospho-lyase (adding water), EC 4.2.3.1
   H2O + 4-(Phosphonooxy)-threonine → 4-Hydroxy-L-threonine + Phosphate  (cytosol)
   Genes: bst:GYO_2852 or blh:BaLi_c34810

6. O-Phospho-4-hydroxy-L-threonine:2-oxoglutarate aminotransferase, EC 2.6.1.52
   4-(Phosphonooxy)-threonine + 2-Oxoglutarate ⇌ 2-Oxo-3-hydroxy-4-phosphobutanoate + L-Glutamate  (cytosol)
   Genes: bli:BL05093

7. PYRIDOXINE-4-DEHYDROGENASE-RXN, EC 1.1.1.65
   NADP + Pyridoxol ⇌ NADPH + H+ + Pyridoxal  (cytosol)
   Genes: acm:AciX9_3274 or bur:Bcep18194_B2855 or rle:RL3415

8. Rxnbwi-11.D, EC 2.7.1.35
   Pyridoxal + ATP ⇌ Pyridoxal phosphate + ADP + H+  (cytosol)
   Genes: rsk:RSKD131_0231 or blh:BaLi_c40280